Folate Biosynthesis in Lactiplantibacillus plantarum WCFS1
Subsystem of Lactobacillus plantarum WCFS1 SEED model (ModelSEED/ProjectNotebooks), a genome-scale metabolic model of Lactiplantibacillus plantarum WCFS1. It holds 11 reactions and 9 genes.

1. 2-Amino-4-hydroxy-6-(D-erythro-1,2,3-trihydroxypropyl)-7,8-, EC 4.1.2.25
   Dihydroneopterin <-> Glycolaldehyde + 6-hydroxymethyl dihydropterin  (cytosol)
   Genes: peg.2689

2. 2-Amino-4-hydroxy-6-hydroxymethyl-7,8-dihydropteridine:4-, EC 2.5.1.15
   ABEE + 6-hydroxymethyl dihydropterin <-> H2O + Dihydropteroate  (cytosol)
   Genes: peg.2684

3. 7,8-dihydropteroate:L-glutamate ligase (ADP-forming), EC 6.3.2.12
   ATP + L-Glutamate + Dihydropteroate -> ADP + Phosphate + H+ + Dihydrofolate  (cytosol)
   Genes: peg.1929 or peg.2686

4. 5,6,7,8-Tetrahydrofolate:NADP+ oxidoreductase, EC 1.5.1.3
   NADP + Tetrahydrofolate <-> NADPH + H+ + Dihydrofolate  (cytosol)
   Genes: peg.1550

5. Dihydrofolate:NADP+ oxidoreductase, EC 1.5.1.3
   NADP + Dihydrofolate <-> NADPH + H+ + Folate  (cytosol)
   Genes: peg.1550

6. ATP:2-amino-4-hydroxy-6-hydroxymethyl-7,8-dihydropteridine, EC 2.7.6.3
   ATP + 6-hydroxymethyl dihydropterin <-> AMP + 2-Amino-4-hydroxy-6-hydroxymethyl-7-8-dihydropteridinediphosphate  (cytosol)
   Genes: peg.2688

7. 2-Amino-4-hydroxy-6-hydroxymethyl-7,8-dihydropteridine-, EC 2.5.1.15
   ABEE + 2-Amino-4-hydroxy-6-hydroxymethyl-7-8-dihydropteridinediphosphate -> PPi + Dihydropteroate  (cytosol)
   Genes: peg.2684

8. 5,10-Methylenetetrahydrofolate:glycine hydroxymethyltransferase, EC 2.1.2.1
   H2O + Glycine + 5-10-Methylenetetrahydrofolate <-> L-Serine + Tetrahydrofolate  (cytosol)
   Genes: peg.1973

9. Tetrahydrofolate:L-glutamate gamma-ligase (ADP-forming), EC 6.3.2.17
   ATP + L-Glutamate + Tetrahydrofolate -> ADP + Phosphate + H+ + THF-L-glutamate  (cytosol)
   Genes: peg.1929 or peg.2686

10. Formate:tetrahydrofolate ligase (ADP-forming), EC 3.5.4.9
   ATP + Formate + Tetrahydrofolate <-> ADP + Phosphate + 10-Formyltetrahydrofolate  (cytosol)
   Genes: peg.1479

11. 5,10-methylenetetrahydrofolate:NADP+ oxidoreductase, EC 1.5.1.5
   NADP + 5-10-Methylenetetrahydrofolate <-> NADPH + 5-10-Methenyltetrahydrofolate  (cytosol)
   Genes: peg.1326